Lactobacillus reuteri strain MD IIE-43 (Tjmoutinho/Lactobacillus): Starch and sucrose metabolism
Organism: Limosilactobacillus reuteri
6 reactions and 5 genes.
The model file names no subsystems; reactions are grouped by the subsystem or pathway that their identifiers have in BiGG, VMH, KEGG or MetaCyc, so a group may be only a fragment of its pathway.

reaction | equation | compartment | EC | gene rule | PMID
alpha,alpha-Trehalose:orthophosphate beta-D-glucosyltransferase | Phosphate + TRHL <-> D-Glucose + beta-D-Glucose 1-phosphate | cytosol | 2.4.1.64 | 1598_._283_._peg_._524 | -
Maltose:phosphate 1-beta-D-glucosyltransferase | Phosphate + Maltose <-> D-Glucose + beta-D-Glucose 1-phosphate | cytosol | 2.4.1.8 | 1598_._283_._peg_._524 | -
Maltodextrin glucosidase (maltotriose) | H2O + Amylotriose <-> D-Glucose + Maltose | cytosol | 2.4.1.8, 3.2.1.20 | 1598_._283_._peg_._1381 | -
maltose glucohydrolase | H2O + Maltose -> 2 D-Glucose | cytosol | 3.2.1.20 | 1598_._283_._peg_._1381 or 1598_._283_._peg_._1535 | -
beta-D-Glucose 1-phosphate 1,6-phosphomutase | beta-D-Glucose 1-phosphate <-> beta-D-Glucose 6-phosphate | cytosol | 5.4.2.6 | 1598_._283_._peg_._523 or 1598_._283_._peg_._523 | -
sucrose:phosphate alpha-D-glucosyltransferase | Phosphate + Sucrose <-> D-Fructose + Glucose-1-phosphate | cytosol | 2.4.1.7 | 1598_._283_._peg_._387 | -

Genes: 1598_._283_._peg_._1381, 1598_._283_._peg_._1535, 1598_._283_._peg_._524, 1598_._283_._peg_._523, 1598_._283_._peg_._387